GCA_000018045.1 (dienerlab/2026_strain_course): assimilatory sulfate reduction II
Organism: an organism or community that the file does not name
3 reactions and 3 genes.

- ATP + Sulfate <-> PPi + APS in the cytosol. ATP:sulfate adenylyltransferase (EC 2.7.7.4), encoded by CP000822_1_3428 and CP000822_1_3429.
- ATP + Selenate -> PPi + H+ + Adenylylselenate in the cytosol. ATP:selenate adenylyltransferase (EC 2.7.7.4), encoded by CP000822_1_3428 and CP000822_1_3429.
- 6 H+ + Sulfite + 6 Reducedferredoxin -> 3 H2O + H2S + 6 Oxidizedferredoxin in the cytosol. sulphite reductase (EC 1.8.7.1), encoded by CP000822_1_3432.

Genes: CP000822_1_3428, CP000822_1_3429, CP000822_1_3432